Porphyromonas gingivalis W83 SEED model (ModelSEED/ProjectNotebooks): Pterin biosynthesis
Organism: Porphyromonas gingivalis W83
4 reactions and 1 gene.

- H2O + GTP => Formamidopyrimidine nucleoside triphosphate in the cytosol. GTP 7,8-8,9-dihydrolase (EC 3.5.4.16), encoded by peg.551.
- H2O + Formamidopyrimidine nucleoside triphosphate <=> Formate + H+ + 2,5-Diaminopyrimidine nucleoside triphosphate in the cytosol. Formamidopyrimidine nucleoside triphosphate 7,8-8,9-dihydrolase (EC 3.5.4.16), encoded by peg.551.
- 2,5-Diaminopyrimidine nucleoside triphosphate <=> 2,5-Diamino-6-(5'-triphosphoryl-3',4'-trihydroxy-2'-oxopentyl)- amino-4-oxopyrimidine in the cytosol. GTP 7,8-8,9-dihydrolase (EC 3.5.4.16), encoded by peg.551.
- 2,5-Diamino-6-(5'-triphosphoryl-3',4'-trihydroxy-2'-oxopentyl)- amino-4-oxopyrimidine => H2O + 7,8-Dihydroneopterin 3'-triphosphate in the cytosol. 2-Amino-4-hydroxy-6-(erythro-1,2,3-trihydroxypropyl) (EC 3.5.4.16), encoded by peg.551.